Path2Models BMID000000142490: Thiamine metabolism
Organism: Escherichia coli O7:K1 str. CE10
13 reactions and 11 genes.
The model assigns no subsystems; reactions are grouped by the KEGG pathway of their KEGG reaction, so a group may be only a fragment of its pathway. Arrows are two-way because the pipeline did not curate directions.

reaction | equation | compartment | EC | gene rule | PMID
MNXR48815_i: L-cysteine:[ThiI] sulfurtransferase | L-cysteine zwitterion + [Enzyme]-cysteine <=> L-alanine zwitterion + [Enzyme]-S-sulfanylcysteine | intracellular | 2.8.1.7 | CE10_1954 or CE10_2961 | -
MNXR17315_i: R07461 | [Enzyme]-S-sulfanylcysteine + C15813 <=> C15814 | intracellular | - | CE10_0390 | -
MNXR2946_i: ATP:4-methyl-5-(2-hydroxyethyl)-thiazole 2-phosphotransferase | H(+) + ADP + 4-methyl-5-(2-phosphonatooxyethyl)thiazole(2-) <=> ATP + 5-(2-hydroxyethyl)-4-methylthiazole | intracellular | 2.7.1.50 | CE10_2418 | -
MNXR55840_i: ATP:4-amino-2-methyl-5-phosphomethylpyrimidine phosphotransferase | 2-Methyl-4-amino-5-hydroxymethylpyrimidine diphosphate + ADP <=> ATP + 4-amino-2-methyl-5-phosphonatomethylpyrimidine(2-) | intracellular | 2.7.4.7 | CE10_2417 | -
MNXR2985_i: ATP:4-amino-5-hydroxymethyl-2-methylpyrimidine 5-phosphotransferase | H(+) + ADP + 4-amino-2-methyl-5-phosphonatomethylpyrimidine(2-) <=> ATP + 4-amino-5-hydroxymethyl-2-methylpyrimidine | intracellular | 2.7.1.49 | CE10_2417 | -
MNXR15334_i: R03472 | 4-amino-5-hydroxymethyl-2-methylpyrimidine <=> 5-amino-1-(5-phosphonato-D-ribosyl)imidazol-3-ium | intracellular | - | CE10_4674 | -
MNXR55960_i: 2-methyl-4-amino-5-hydroxymethylpyrimidine-diphosphate:4-methyl-5-(2-phosphoethyl)-thiazole 2-methyl-4-aminopyridine-5-methenyltransferase | H(+) + 2-Methyl-4-amino-5-hydroxymethylpyrimidine diphosphate + 4-methyl-5-(2-phosphonatooxyethyl)thiazole(2-) <=> diphosphate(3-) + thiamine(1+) monophosphate(2-) | intracellular | 2.5.1.3 | CE10_4673 | -
MNXR17314_i: ATP:[ThiS] adenylyltransferase | diphosphate(3-) + C15813 <=> C15810 + ATP | intracellular | 2.7.7.73 | CE10_4672 | -
MNXR55959_i: ATP:thiamin-phosphate phosphotransferase | ATP + thiamine(1+) monophosphate(2-) <=> ADP + Thiamine diphosphate | intracellular | 2.7.4.16 | CE10_0384 | -
MNXR55934_i: Thiamin diphosphate phosphohydrolase | H2O + Thiamine diphosphate <=> H(+) + thiamine(1+) monophosphate(2-) + phosphate | intracellular | 3.6.1.15 | CE10_0384 | -
MNXR59332_i: ATP:thiamine phosphotransferase | H(+) + thiamine(1+) monophosphate(2-) + ADP <=> ATP + Thiamine | intracellular | 2.7.1.89 | CE10_1187 | -
MNXR59333_i: thiamin monophosphate phosphohydrolase | H2O + thiamine(1+) monophosphate(2-) <=> phosphate + Thiamine | intracellular | 3.1.3.- | CE10_1187 | -
MNXR1819_i: 1-Deoxy-D-xylulose-5-phosphate pyruvate-lyase (carboxylating) | H(+) + pyruvate + D-glyceraldehyde 3-phosphate <=> CO(2) + 1-deoxy-D-xylulose 5-phosphate(2-) | intracellular | 2.2.1.7 | CE10_0387 | -